ATP-driven transport in an organism or community that the file does not name
Subsystem of 262 (emmaatlls/git_repository_emma), a genome-scale metabolic model of an organism or community that the file does not name. It holds 10 reactions and 2 genes.
The model file names no subsystems; reactions are grouped by the subsystem or pathway that their identifiers have in BiGG, VMH, KEGG or MetaCyc, so a group may be only a fragment of its pathway.

reaction | equation | compartment | EC | gene rule | PMID
L-arginine transport via ABC system | L-Arginine [extracellular space] + ATP [cytosol] + H2O [cytosol] -> ADP [cytosol] + L-Arginine [cytosol] + H+ [cytosol] + Phosphate [cytosol] | several | 3.6.3.21 | HEJEAJ_03118 | -
L-asparagine transport via ABC system | L-Asparagine [extracellular space] + ATP [cytosol] + H2O [cytosol] -> ADP [cytosol] + L-Asparagine [cytosol] + H+ [cytosol] + Phosphate [cytosol] | several | - | HEJEAJ_03118 | -
Glycine transport via ABC system | ATP [cytosol] + Glycine [extracellular space] + H2O [cytosol] -> ADP [cytosol] + Glycine [cytosol] + H+ [cytosol] + Phosphate [cytosol] | several | - | HEJEAJ_03118 | -
L-lysine transport via ABC system | ATP [cytosol] + H2O [cytosol] + L-Lysine [extracellular space] -> ADP [cytosol] + H+ [cytosol] + L-Lysine [cytosol] + Phosphate [cytosol] | several | 3.6.3.21 | HEJEAJ_03118 | -
NAabc | ATP [cytosol] + H2O [cytosol] + Sodium [extracellular space] -> ADP [cytosol] + H+ [cytosol] + Sodium [cytosol] + Phosphate [cytosol] | several | - | HEJEAJ_01305 | -
PHEabc | ATP [cytosol] + H2O [cytosol] + L-Phenylalanine [extracellular space] -> ADP [cytosol] + H+ [cytosol] + L-Phenylalanine [cytosol] + Phosphate [cytosol] | several | - | HEJEAJ_03118 | -
L-serine transport via ABC system | ATP [cytosol] + H2O [cytosol] + L-Serine [extracellular space] -> ADP [cytosol] + H+ [cytosol] + Phosphate [cytosol] + L-Serine [cytosol] | several | - | HEJEAJ_03118 | -
L-threonine transport via ABC system | ATP [cytosol] + H2O [cytosol] + L-Threonine [extracellular space] -> ADP [cytosol] + H+ [cytosol] + Phosphate [cytosol] + L-Threonine [cytosol] | several | - | HEJEAJ_03118 | -
TRPabc | ATP [cytosol] + H2O [cytosol] + L-Tryptophan [extracellular space] -> ADP [cytosol] + H+ [cytosol] + Phosphate [cytosol] + L-Tryptophan [cytosol] | several | - | HEJEAJ_03118 | -
TYRabc | ATP [cytosol] + H2O [cytosol] + L-Tyrosine [extracellular space] -> ADP [cytosol] + H+ [cytosol] + Phosphate [cytosol] + L-Tyrosine [cytosol] | several | - | HEJEAJ_03118 | -